bin8.mdl (vicru93/Community-scale-metabolic-modelling-in-AD): Arginine and proline metabolism
Organism: an organism or community that the file does not name
14 reactions and 20 genes.
The model file names no subsystems; reactions are grouped by the subsystem or pathway that their identifiers have in BiGG, VMH, KEGG or MetaCyc, so a group may be only a fragment of its pathway.

1. L-Proline:NADP+ 5-oxidoreductase (rxn00931_c0), EC 1.5.1.2
   NADP + L-Proline ⇌ NADPH + 2 H+ + 1-Pyrroline-5-carboxylate  (cytosol)
   Genes: bin8_SPAdes_re-assembly_contigs.fa_assembly.RAST.CDS.526 and bin8_SPAdes_re-assembly_contigs.fa_assembly.RAST.CDS.526_mRNA
   Rhea 14107, 14111; KEGG R01251; MetaNetX MNXR102302, MNXR139030

2. L-Proline:NAD+ 5-oxidoreductase (rxn00929_c0), EC 1.5.1.2
   NAD + L-Proline ⇌ NADH + 2 H+ + 1-Pyrroline-5-carboxylate  (cytosol)
   Genes: bin8_SPAdes_re-assembly_contigs.fa_assembly.RAST.CDS.526 and bin8_SPAdes_re-assembly_contigs.fa_assembly.RAST.CDS.526_mRNA
   Rhea 14108; KEGG R01248; MetaNetX MNXR102303, MNXR139029

3. N2-Acetyl-L-ornithine amidohydrolase (rxn00469_c0), EC 3.5.1.16, 3.5.1.14
   H2O + N-Acetylornithine ⇌ Acetate + Ornithine  (cytosol)
   Genes: bin8_SPAdes_re-assembly_contigs.fa_assembly.RAST.CDS.246 and bin8_SPAdes_re-assembly_contigs.fa_assembly.RAST.CDS.246_mRNA
   Rhea 15944; KEGG R00669; MetaNetX MNXR95377

4. N-acetyl-L-citrulline amidohydrolase (rxn15972_c0), EC 3.5.1.16
   H2O + N-Acetyl-L-citrulline ⇌ Acetate + Citrulline  (cytosol)
   Genes: bin8_SPAdes_re-assembly_contigs.fa_assembly.RAST.CDS.246 and bin8_SPAdes_re-assembly_contigs.fa_assembly.RAST.CDS.246_mRNA
   KEGG R09107; MetaNetX MNXR112547

5. L-Ornithine:2-oxo-acid aminotransferase (rxn00467_c0), EC 2.6.1.13
   2-Oxoglutarate + Ornithine ⇌ L-Glutamate + L-Glutamate5-semialdehyde  (cytosol)
   Genes: bin8_SPAdes_re-assembly_contigs.fa_assembly.RAST.CDS.254_mRNA and bin8_SPAdes_re-assembly_contigs.fa_assembly.RAST.CDS.254
   Rhea 25163; KEGG R00667; MetaNetX MNXR102220

6. Acetyl-CoA:L-glutamate N-acetyltransferase (rxn00192_c0), EC 2.3.1.1
   Acetyl-CoA + L-Glutamate → CoA + H+ + N-Acetyl-L-glutamate  (cytosol)
   Genes: bin8_SPAdes_re-assembly_contigs.fa_assembly.RAST.CDS.230_mRNA and bin8_SPAdes_re-assembly_contigs.fa_assembly.RAST.CDS.230 and bin8_SPAdes_re-assembly_contigs.fa_assembly.RAST.CDS.30_mRNA and bin8_SPAdes_re-assembly_contigs.fa_assembly.RAST.CDS.1457 and bin8_SPAdes_re-assembly_contigs.fa_assembly.RAST.CDS.30 and bin8_SPAdes_re-assembly_contigs.fa_assembly.RAST.CDS.1457_mRNA
   Rhea 24295; KEGG R00259; MetaNetX MNXR95259

7. ATP:L-glutamate 5-phosphotransferase (rxn00179_c0), EC 2.7.2.11
   ATP + L-Glutamate → L-Glutamyl 5-phosphate + ADP  (cytosol)
   Rhea 14878, 14880; KEGG R00239; MetaNetX MNXR100277

8. L-glutamate-5-semialdehyde:NADP+ 5-oxidoreductase (phosphorylating) (rxn02373_c0), EC 1.2.1.41
   NADPH + H+ + L-Glutamyl 5-phosphate → NADP + Phosphate + L-Glutamate5-semialdehyde  (cytosol)
   Rhea 19544, 19543; KEGG R03313; MetaNetX MNXR99896

9. L-Glutamate 5-semialdehyde:NAD+ oxidoreductase (rxn00183_c0), EC 1.5.1.12, 1.2.1.88
   H2O + NAD + L-Glutamate5-semialdehyde → NADH + L-Glutamate + 2 H+  (cytosol)
   Genes: (bin8_SPAdes_re-assembly_contigs.fa_assembly.RAST.CDS.1055 and bin8_SPAdes_re-assembly_contigs.fa_assembly.RAST.CDS.1419_mRNA and bin8_SPAdes_re-assembly_contigs.fa_assembly.RAST.CDS.1055_mRNA and bin8_SPAdes_re-assembly_contigs.fa_assembly.RAST.CDS.1419) or bin8_SPAdes_re-assembly_contigs.fa_assembly.RAST.CDS.1055
   Rhea 30236, 30238; KEGG R00245; MetaNetX MNXR103352

10. L-glutamate 5-semialdehyde dehydratase (spontaneous) (rxn02374_c0)
   L-Glutamate5-semialdehyde → H2O + H+ + 1-Pyrroline-5-carboxylate  (cytosol)
   Rhea 28237; KEGG R03314; MetaNetX MNXR139188, MNXR99897

11. Carbamoyl-phosphate:L-ornithine carbamoyltransferase (rxn01019_c0), EC 2.1.3.3
   Ornithine + Carbamoylphosphate → Phosphate + H+ + Citrulline  (cytosol)
   Genes: bin8_SPAdes_re-assembly_contigs.fa_assembly.RAST.CDS.1232 and bin8_SPAdes_re-assembly_contigs.fa_assembly.RAST.CDS.253_mRNA and bin8_SPAdes_re-assembly_contigs.fa_assembly.RAST.CDS.1232_mRNA and bin8_SPAdes_re-assembly_contigs.fa_assembly.RAST.CDS.253
   Rhea 19516; KEGG R01398; MetaNetX MNXR141874, MNXR102137

12. L-ornithine carboxy-lyase (putrescine-forming) (rxn00470_c0), EC 4.1.1.17
   Ornithine + H+ → CO2 + Putrescine  (cytosol)
   Rhea 22965, 22967; KEGG R00670; MetaNetX MNXR102209

13. rxn05129 (rxn05129_c0)
   Phosphocreatine → Phosphate + Creatinine  (cytosol)
   KEGG R07420; MetaNetX MNXR111061

14. 2,3-diketo-5-methylthio-1-phosphopentane degradation reaction (rxn08349_c0)
   3 H2O + 2 NAD + 2,3-diketo5-methylthio-1-phosphopentane → 4-methylthio 2-oxobutyrate + 2 NADH + Phosphate + Formate + 4 H+  (cytosol)
   MetaNetX MNXR138248

Genes: bin8_SPAdes_re-assembly_contigs.fa_assembly.RAST.CDS.230_mRNA, bin8_SPAdes_re-assembly_contigs.fa_assembly.RAST.CDS.230, bin8_SPAdes_re-assembly_contigs.fa_assembly.RAST.CDS.30_mRNA, bin8_SPAdes_re-assembly_contigs.fa_assembly.RAST.CDS.1457, bin8_SPAdes_re-assembly_contigs.fa_assembly.RAST.CDS.30, bin8_SPAdes_re-assembly_contigs.fa_assembly.RAST.CDS.1457_mRNA, bin8_SPAdes_re-assembly_contigs.fa_assembly.RAST.CDS.526, bin8_SPAdes_re-assembly_contigs.fa_assembly.RAST.CDS.526_mRNA, bin8_SPAdes_re-assembly_contigs.fa_assembly.RAST.CDS.246, bin8_SPAdes_re-assembly_contigs.fa_assembly.RAST.CDS.246_mRNA, bin8_SPAdes_re-assembly_contigs.fa_assembly.RAST.CDS.254_mRNA, bin8_SPAdes_re-assembly_contigs.fa_assembly.RAST.CDS.254, bin8_SPAdes_re-assembly_contigs.fa_assembly.RAST.CDS.1055, bin8_SPAdes_re-assembly_contigs.fa_assembly.RAST.CDS.1419_mRNA, bin8_SPAdes_re-assembly_contigs.fa_assembly.RAST.CDS.1055_mRNA, bin8_SPAdes_re-assembly_contigs.fa_assembly.RAST.CDS.1419, bin8_SPAdes_re-assembly_contigs.fa_assembly.RAST.CDS.1232, bin8_SPAdes_re-assembly_contigs.fa_assembly.RAST.CDS.253_mRNA, bin8_SPAdes_re-assembly_contigs.fa_assembly.RAST.CDS.1232_mRNA, bin8_SPAdes_re-assembly_contigs.fa_assembly.RAST.CDS.253